Biosynthesis of nucleotide sugars - Corynebacterium pelargi
KEGG pathway cpeg01250
Organism: Corynebacterium pelargi (Prokaryotes > Bacteria > Actinomycetota > Corynebacterium)
Genes are placed on KEGG's reference pathway by orthology. The organism may not use every step.
Class: Pathway map

UDP-MurNAc biosynthesis, Fru-6P => UDP-MurNAc (module M00995, complete in this genome):
(1) D-Fructose 6-phosphate => D-Glucosamine 6-phosphate. L-Glutamine + D-Fructose 6-phosphate <=> L-Glutamate + D-Glucosamine 6-phosphate (R00768, EC 2.6.1.16). Catalysed by glutamine---fructose-6-phosphate transaminase (isomerizing): glmS (CPELA_03175).
(2) D-Glucosamine 6-phosphate => alpha-D-Glucosamine 1-phosphate. alpha-D-Glucosamine 1-phosphate <=> D-Glucosamine 6-phosphate (R02060, EC 5.4.2.10). Catalysed by phosphoglucosamine mutase: glmM (CPELA_08975).
(3) alpha-D-Glucosamine 1-phosphate => N-Acetyl-alpha-D-glucosamine 1-phosphate. Acetyl-CoA + alpha-D-Glucosamine 1-phosphate <=> CoA + N-Acetyl-alpha-D-glucosamine 1-phosphate (R05332, EC 2.3.1.157). Catalysed by bifunctional UDP-N-acetylglucosamine pyrophosphorylase / glucosamine-1-phosphate N-acetyltransferase: glmU (CPELA_07350).
(4) N-Acetyl-alpha-D-glucosamine 1-phosphate => UDP-N-acetyl-alpha-D-glucosamine. UTP + N-Acetyl-alpha-D-glucosamine 1-phosphate <=> Diphosphate + UDP-N-acetyl-alpha-D-glucosamine (R00416, EC 2.7.7.23). Catalysed by bifunctional UDP-N-acetylglucosamine pyrophosphorylase / glucosamine-1-phosphate N-acetyltransferase: glmU.
(5) UDP-N-acetyl-alpha-D-glucosamine => UDP-N-acetyl-3-(1-carboxyvinyl)-D-glucosamine. Phosphoenolpyruvate + UDP-N-acetyl-alpha-D-glucosamine <=> UDP-N-acetyl-3-(1-carboxyvinyl)-D-glucosamine + Orthophosphate (R00660, EC 2.5.1.7). Catalysed by UDP-N-acetylglucosamine 1-carboxyvinyltransferase: murA (CPELA_02290).
(6) UDP-N-acetyl-3-(1-carboxyvinyl)-D-glucosamine => UDP-N-acetylmuramate. UDP-N-acetylmuramate + NAD+ <=> UDP-N-acetyl-3-(1-carboxyvinyl)-D-glucosamine + NADH + H+ (R03191, EC 1.3.1.98). Catalysed by UDP-N-acetylmuramate dehydrogenase: murB (CPELA_09995). Alternatively: UDP-N-acetylmuramate + NADP+ <=> UDP-N-acetyl-3-(1-carboxyvinyl)-D-glucosamine + NADPH + H+ (R03192, EC 1.3.1.98). Catalysed by UDP-N-acetylmuramate dehydrogenase: murB.

UDP-Glc biosynthesis, Glc => UDP-Glc (module M00549, complete in this genome):
(1) alpha-D-Glucose => alpha-D-Glucose 6-phosphate. ATP + alpha-D-Glucose <=> ADP + alpha-D-Glucose 6-phosphate (R01786, EC 2.7.1.2). Catalysed by glucokinase: glkA (CPELA_03690), nagK (CPELA_09215). Alternatively: Polyphosphate + alpha-D-Glucose <=> Polyphosphate + alpha-D-Glucose 6-phosphate (R02189, EC 2.7.1.63). Catalysed by polyphosphate glucokinase: ppgK (CPELA_04795).
(2) alpha-D-Glucose 6-phosphate => D-Glucose 1-phosphate. D-Glucose 1-phosphate <=> alpha-D-Glucose 6-phosphate (R00959, EC 5.4.2.2). Catalysed by phosphoglucomutase: pgm (CPELA_02335).
(3) D-Glucose 1-phosphate => UDP-glucose. UTP + D-Glucose 1-phosphate <=> Diphosphate + UDP-glucose (R00289, EC 2.7.7.9). Catalysed by UTP--glucose-1-phosphate uridylyltransferase: gtaB (CPELA_07555).

dTDP-L-Rha biosynthesis, Glc-1P => dTDP-L-Rha (module M00793, complete in this genome):
(1) D-Glucose 1-phosphate => dTDP-glucose. dTTP + D-Glucose 1-phosphate <=> Diphosphate + dTDP-glucose (R02328, EC 2.7.7.24). Catalysed by glucose-1-phosphate thymidylyltransferase: rmlA (CPELA_10080).
(2) dTDP-glucose => dTDP-4-oxo-6-deoxy-D-glucose. dTDP-glucose <=> dTDP-4-oxo-6-deoxy-D-glucose + H2O (R06513, EC 4.2.1.46). Catalysed by dTDP-glucose 4,6-dehydratase: rmlB (CPELA_10070).
(3) dTDP-4-oxo-6-deoxy-D-glucose <=> dTDP-4-dehydro-beta-L-rhamnose (R06514, EC 5.1.3.13). Catalysed by dTDP-4-dehydrorhamnose 3,5-epimerase/reductase: rfbC (CPELA_10075).
(4) dTDP-4-dehydro-beta-L-rhamnose => dTDP-L-rhamnose. dTDP-L-rhamnose + NADP+ <=> dTDP-4-dehydro-beta-L-rhamnose + NADPH + H+ (R02777, EC 1.1.1.133). Catalysed by dTDP-4-dehydrorhamnose 3,5-epimerase/reductase: rfbC.

UDP-L-FucNAc biosynthesis, UDP-GlcNAc => UDP-L-FucNAc (module M00923, complete in this genome):
(1) UDP-N-acetyl-alpha-D-glucosamine => UDP-2-acetamido-2,6-dideoxy-beta-L-arabino-hexos-4-ulose. UDP-N-acetyl-alpha-D-glucosamine <=> UDP-2-acetamido-2,6-dideoxy-beta-L-arabino-hexos-4-ulose + H2O (R09697, EC 4.2.1.115). Catalysed by UDP-N-acetylglucosamine 4,6-dehydratase: capD (CPELA_00460).
(2) UDP-2-acetamido-2,6-dideoxy-beta-L-arabino-hexos-4-ulose <=> UDP-2-acetamido-2,6-dideoxy-beta-L-lyxo-4-hexulose (R12553, EC 1.1.1.367). Catalysed by UDP-2-acetamido-2,6-beta-L-arabino-hexul-4-ose reductase: CPELA_00510.
(3) UDP-2-acetamido-2,6-dideoxy-beta-L-lyxo-4-hexulose => UDP-2-acetamido-2,6-dideoxy-beta-L-talose. UDP-2-acetamido-2,6-dideoxy-beta-L-lyxo-4-hexulose + NADPH + H+ <=> UDP-2-acetamido-2,6-dideoxy-beta-L-talose + NADP+ (R12552, EC 1.1.1.367). Catalysed by UDP-2-acetamido-2,6-beta-L-arabino-hexul-4-ose reductase: CPELA_00510.
(4) UDP-2-acetamido-2,6-dideoxy-beta-L-talose <=> UDP-N-acetyl-beta-L-fucosamine (R10676, EC 5.1.3.28). Catalysed by UDP-N-acetyl-L-fucosamine synthase: wbpI (CPELA_00505).

GDP-Man biosynthesis, Fru-6P => GDP-Man (module M01000, complete in this genome):
(1) D-Fructose 6-phosphate <=> D-Mannose 6-phosphate. D-Mannose 6-phosphate <=> D-Fructose 6-phosphate (R00772, EC 5.3.1.8). Catalysed by mannose-6-phosphate isomerase: manA (CPELA_08390).
(2) D-Mannose 6-phosphate <=> D-Mannose 1-phosphate (R01818, EC 5.4.2.8). Catalysed by phosphomannomutase: algC (CPELA_08400), pgcA (CPELA_08575).
(3) D-Mannose 1-phosphate => GDP-mannose. GTP + D-Mannose 1-phosphate <=> Diphosphate + GDP-mannose (R00885, EC 2.7.7.13). Catalysed by mannose-1-phosphate guanylyltransferase: hddC (CPELA_08420).

UDP-Gal biosynthesis, Gal => UDP-Gal (module M00554, complete in this genome):
(1) alpha-D-Galactose => alpha-D-Galactose 1-phosphate. ATP + alpha-D-Galactose <=> ADP + alpha-D-Galactose 1-phosphate (R01092, EC 2.7.1.6). Catalysed by galactokinase: CPELA_03330, galK (CPELA_06815).
(2) alpha-D-Galactose 1-phosphate => UDP-alpha-D-galactose. UDP-glucose + alpha-D-Galactose 1-phosphate <=> D-Glucose 1-phosphate + UDP-alpha-D-galactose (R00955, EC 2.7.7.12). Catalysed by UDPglucose--hexose-1-phosphate uridylyltransferase: galT (CPELA_06820).

UDP-Galf biosynthesis, UDP-Glc => UDP-Galf (module M01004, complete in this genome):
(1) UDP-glucose <=> UDP-alpha-D-galactose (R00291, EC 5.1.3.2). Catalysed by UDP-glucose 4-epimerase: galE (CPELA_04755).
(2) UDP-alpha-D-galactose <=> UDP-alpha-D-galactofuranose (R00505, EC 5.4.99.9). Catalysed by UDP-galactopyranose mutase: glf (CPELA_00885).

Further reactions:
UDP-N-acetyl-alpha-D-glucosamine => UDP-N-acetyl-2-amino-2-deoxy-D-glucuronate. UDP-N-acetyl-alpha-D-glucosamine + 2 NAD+ + H2O <=> UDP-N-acetyl-2-amino-2-deoxy-D-glucuronate + 2 NADH + 2 H+ (R00421, EC 1.1.1.136). Catalysed by UDP-N-acetyl-D-glucosamine dehydrogenase: wbpA (CPELA_00465).
UDP-glucose => UDP-glucuronate. UDP-glucose + H2O + 2 NAD+ <=> UDP-glucuronate + 2 NADH + 2 H+ (R00286, EC 1.1.1.22). Catalysed by UDPglucose 6-dehydrogenase: tuaD (CPELA_01150).
D-Glucose 1-phosphate => ADP-glucose. ATP + D-Glucose 1-phosphate <=> Diphosphate + ADP-glucose (R00948, EC 2.7.7.27). Catalysed by glucose-1-phosphate adenylyltransferase: glgC (CPELA_06940).
alpha-D-Glucose 6-phosphate <=> D-Fructose 6-phosphate (R13199, EC 5.3.1.9). Catalysed by glucose-6-phosphate isomerase: pgi (CPELA_07695).
UDP-L-arabinose <=> UDP-L-arabinofuranose (R09009, EC 5.4.99.9). Catalysed by UDP-galactopyranose mutase: glf.

Modules complete in this genome:
UDP-Glc biosynthesis, Glc => UDP-Glc (M00549)
UDP-Gal biosynthesis, Gal => UDP-Gal (M00554)
dTDP-L-Rha biosynthesis, Glc-1P => dTDP-L-Rha (M00793)
UDP-L-FucNAc biosynthesis, UDP-GlcNAc => UDP-L-FucNAc (M00923)
UDP-GlcNAc biosynthesis, prokaryotes, Fru-6P => UDP-GlcNAc (M00909)
UDP-MurNAc biosynthesis, Fru-6P => UDP-MurNAc (M00995)
UDP-Galf biosynthesis, UDP-Glc => UDP-Galf (M01004)
GDP-Man biosynthesis, Fru-6P => GDP-Man (M01000)
